A KEGG organism pathway
Organism: Aminobacter sp. Y103A (Prokaryotes > Bacteria > Alphaproteobacteria > Aminobacter)
Projected from a reference pathway through KEGG orthologs, so not all of it need apply to this organism.

Reactions:
di-trans,poly-cis-Undecaprenyl diphosphate => di-trans,poly-cis-Undecaprenyl phosphate. di-trans,poly-cis-Undecaprenyl diphosphate + H2O <=> di-trans,poly-cis-Undecaprenyl phosphate + Orthophosphate (R05627, EC 3.6.1.27). Catalysed by undecaprenyl-diphosphatase: Amn_01090; undecaprenyl-diphosphatase: Amn_06640.

Name of this pathway: Teichoic acid biosynthesis - Aminobacter sp. Y103A
KEGG pathway amis00552
Class: Metabolism > Glycan biosynthesis and metabolism
